One subsystem of bin10.mdl (vicru93/Community-scale-metabolic-modelling-in-AD), a genome-scale metabolic model of an organism or community that the file does not name: 49 reactions and 77 genes.
The model file names no subsystems; reactions are grouped by the subsystem or pathway that their identifiers have in BiGG, VMH, KEGG or MetaCyc, so a group may be only a fragment of its pathway.

1. ATP:CMP phosphotransferase, EC 2.7.4.14, 2.7.4.25
   ATP + CMP + H+ <=> ADP + CDP  (cytosol)
   Genes: g_Roseburia_Cs_.CDS.458_mRNA and g_Roseburia_Cs_.CDS.107 and g_Roseburia_Cs_.CDS.107_mRNA and g_Roseburia_Cs_.CDS.458 and g_Roseburia_Cs_.CDS.510 and g_Roseburia_Cs_.CDS.510_mRNA and g_Roseburia_Cs_.CDS.1799 and g_Roseburia_Cs_.CDS.80_mRNA and g_Roseburia_Cs_.CDS.80 and g_Roseburia_Cs_.CDS.1799_mRNA

2. ATP:CDP phosphotransferase, EC 2.7.4.6
   ATP + CDP => ADP + CTP  (cytosol)

3. 2'-Deoxyuridine 5'-triphosphate:oxydized-thioredoxin 2'-oxidoreductase, EC 1.17.4.2
   CTP + trdrd => H2O + dCTP + trdox  (cytosol)
   Genes: g_Roseburia_Cs_.CDS.2742 and g_Roseburia_Cs_.CDS.1426_mRNA and g_Roseburia_Cs_.CDS.2742_mRNA and g_Roseburia_Cs_.CDS.849 and g_Roseburia_Cs_.CDS.2040_mRNA and g_Roseburia_Cs_.CDS.1426 and g_Roseburia_Cs_.CDS.2040 and g_Roseburia_Cs_.CDS.849_mRNA

4. dCTP:cytidine 5'-phosphotransferase, EC 2.7.1.48
   dCTP + Cytidine <=> CMP + H+ + dCDP  (cytosol)
   Genes: g_Roseburia_Cs_.CDS.2197

5. ATP:dCMP phosphotransferase, EC 2.7.4.14, 2.7.4.25
   ATP + H+ + dCMP <=> ADP + dCDP  (cytosol)
   Genes: g_Roseburia_Cs_.CDS.458_mRNA and g_Roseburia_Cs_.CDS.107 and g_Roseburia_Cs_.CDS.107_mRNA and g_Roseburia_Cs_.CDS.458 and g_Roseburia_Cs_.CDS.510 and g_Roseburia_Cs_.CDS.510_mRNA and g_Roseburia_Cs_.CDS.1799 and g_Roseburia_Cs_.CDS.80_mRNA and g_Roseburia_Cs_.CDS.80 and g_Roseburia_Cs_.CDS.1799_mRNA

6. dCTP:uridine 5'-phosphotransferase, EC 2.7.1.48
   Uridine + dCTP <=> H+ + UMP + dCDP  (cytosol)
   Genes: g_Roseburia_Cs_.CDS.2197

7. dATP:uridine 5'-phosphotransferase, EC 2.7.1.48
   dATP + Uridine <=> H+ + UMP + dADP  (cytosol)
   Genes: g_Roseburia_Cs_.CDS.2197

8. Uridine 5'-monophosphate phosphohydrolase, EC 3.1.3.5
   H2O + UMP => Phosphate + Uridine  (cytosol)
   Genes: (g_Roseburia_Cs_.CDS.937_mRNA and g_Roseburia_Cs_.CDS.937) or (g_Roseburia_Cs_.CDS.138_mRNA and g_Roseburia_Cs_.CDS.138)

9. dTTP:uridine 5'-phosphotransferase, EC 2.7.1.48
   Uridine + TTP => H+ + UMP + dTDP  (cytosol)
   Genes: g_Roseburia_Cs_.CDS.2197

10. dGTP:uridine 5'-phosphotransferase, EC 2.7.1.48
   dGTP + Uridine <=> H+ + UMP + dGDP  (cytosol)
   Genes: g_Roseburia_Cs_.CDS.2197

11. ATP:UMP phosphotransferase, EC 2.7.4.14, 2.7.4.4, 2.7.4.22
   ATP + H+ + UMP <=> ADP + UDP  (cytosol)
   Genes: g_Roseburia_Cs_.CDS.128

12. dUTP:uridine 5'-phosphotransferase, EC 2.7.1.48
   Uridine + dUTP <=> H+ + UMP + dUDP  (cytosol)
   Genes: g_Roseburia_Cs_.CDS.2197

13. dUTP:cytidine 5'-phosphotransferase, EC 2.7.1.48
   dUTP + Cytidine <=> CMP + H+ + dUDP  (cytosol)
   Genes: g_Roseburia_Cs_.CDS.2197

14. dGTP:cytidine 5'-phosphotransferase, EC 2.7.1.48
   dGTP + Cytidine <=> CMP + H+ + dGDP  (cytosol)
   Genes: g_Roseburia_Cs_.CDS.2197

15. ATP:dTDP phosphotransferase, EC 2.7.4.6
   ATP + dTDP => ADP + TTP  (cytosol)

16. dTTP:cytidine 5'-phosphotransferase, EC 2.7.1.48
   TTP + Cytidine => CMP + H+ + dTDP  (cytosol)
   Genes: g_Roseburia_Cs_.CDS.2197

17. UTP:uridine 5'-phosphotransferase, EC 2.7.1.48
   UTP + Uridine => UDP + H+ + UMP  (cytosol)
   Genes: g_Roseburia_Cs_.CDS.2197

18. Uridine:phosphate alpha-D-ribosyltransferase, EC 2.4.2.2, 2.4.2.3
   Phosphate + Uridine <=> Uracil + Ribose 1-phosphate  (cytosol)
   Genes: g_Roseburia_Cs_.CDS.1886 and g_Roseburia_Cs_.CDS.1886_mRNA

19. 5,6-Dihydrouracil:NAD+ oxidoreductase, EC 1.3.1.1
   NAD + Hydrouracil <=> NADH + H+ + Uracil  (cytosol)
   Genes: g_Roseburia_Cs_.CDS.109_mRNA and g_Roseburia_Cs_.CDS.109

20. UMP:diphosphate phospho-alpha-D-ribosyltransferase, EC 2.4.2.9
   Uracil + PRPP => PPi + H+ + UMP  (cytosol)
   Genes: g_Roseburia_Cs_.CDS.730_mRNA and g_Roseburia_Cs_.CDS.730

21. deoxyuridine:orthophosphate 2-deoxy-D-ribosyltransferase, EC 2.4.2.4, 2.4.2.23, 2.4.2.3, 2.4.2.1
   Phosphate + Deoxyuridine <=> Uracil + deoxyribose-1-phosphate  (cytosol)
   Genes: (g_Roseburia_Cs_.CDS.2773_mRNA and g_Roseburia_Cs_.CDS.2773) or (g_Roseburia_Cs_.CDS.1886 and g_Roseburia_Cs_.CDS.1886_mRNA)

22. thymidine:phosphate deoxy-alpha-D-ribosyltransferase, EC 2.4.2.2, 2.4.2.4
   Phosphate + Thymidine <=> Thymine + deoxyribose-1-phosphate  (cytosol)
   Genes: g_Roseburia_Cs_.CDS.1886 and g_Roseburia_Cs_.CDS.1886_mRNA

23. 5,6-Dihydrothymine:NAD+ oxidoreductase, EC 1.3.1.1
   NAD + Dihydrothymine <=> NADH + H+ + Thymine  (cytosol)
   Genes: g_Roseburia_Cs_.CDS.109_mRNA and g_Roseburia_Cs_.CDS.109

24. Cytidine:orthophosphate alpha-D-ribosyltransferase, EC 2.4.2.2
   Phosphate + Cytidine <=> Cytosine + Ribose 1-phosphate  (cytosol)
   Genes: g_Roseburia_Cs_.CDS.1886 and g_Roseburia_Cs_.CDS.1886_mRNA

25. dATP:cytidine 5'-phosphotransferase, EC 2.7.1.48
   dATP + Cytidine <=> CMP + H+ + dADP  (cytosol)
   Genes: g_Roseburia_Cs_.CDS.2197

26. NADPH:oxidized-thioredoxin oxidoreductase, EC 1.6.4.5, 1.8.1.9
   NADPH + H+ + trdox <=> NADP + trdrd  (cytosol)
   Genes: g_Roseburia_Cs_.CDS.1203 and g_Roseburia_Cs_.CDS.1203_mRNA

27. 2'-Deoxyuridine 5'-triphosphate:oxydized-thioredoxin 2'-oxidoreductase, EC 1.17.4.2
   UTP + trdrd => H2O + dUTP + trdox  (cytosol)
   Genes: g_Roseburia_Cs_.CDS.2742 and g_Roseburia_Cs_.CDS.1426_mRNA and g_Roseburia_Cs_.CDS.2742_mRNA and g_Roseburia_Cs_.CDS.849 and g_Roseburia_Cs_.CDS.2040_mRNA and g_Roseburia_Cs_.CDS.1426 and g_Roseburia_Cs_.CDS.2040 and g_Roseburia_Cs_.CDS.849_mRNA

28. dUTP nucleotidohydrolase, EC 3.6.1.19, 3.6.1.23
   H2O + dUTP => PPi + 2 H+ + dUMP  (cytosol)
   Genes: g_Roseburia_Cs_.CDS.961_mRNA and g_Roseburia_Cs_.CDS.961

29. 2'-Deoxyuridine 5'-monophosphate phosphohydrolase, EC 3.1.3.5
   H2O + dUMP => Phosphate + Deoxyuridine  (cytosol)
   Genes: (g_Roseburia_Cs_.CDS.937_mRNA and g_Roseburia_Cs_.CDS.937) or (g_Roseburia_Cs_.CDS.138_mRNA and g_Roseburia_Cs_.CDS.138)

30. 5,10-Methylenetetrahydrofolate:dUMP C-methyltransferase, EC 2.1.1.45
   5-10-Methylenetetrahydrofolate + dUMP => dTMP + Dihydrofolate  (cytosol)
   Genes: g_Roseburia_Cs_.CDS.1781 and g_Roseburia_Cs_.CDS.1781_mRNA

31. Thymidylate 5'-phosphohydrolase, EC 3.1.3.5, 3.1.3.35
   H2O + dTMP => Phosphate + Thymidine  (cytosol)
   Genes: (g_Roseburia_Cs_.CDS.937_mRNA and g_Roseburia_Cs_.CDS.937) or (g_Roseburia_Cs_.CDS.138_mRNA and g_Roseburia_Cs_.CDS.138)

32. ATP:dTMP phosphotransferase, EC 2.7.4.12, 2.7.4.9, 2.7.4.13
   ATP + H+ + dTMP => ADP + dTDP  (cytosol)

33. 2'-Deoxycytidine 5'-monophosphate phosphohydrolase, EC 3.1.3.5, 3.1.3.-
   H2O + dCMP => Phosphate + Deoxycytidine  (cytosol)
   Genes: (g_Roseburia_Cs_.CDS.937_mRNA and g_Roseburia_Cs_.CDS.937) or (g_Roseburia_Cs_.CDS.138_mRNA and g_Roseburia_Cs_.CDS.138)

34. dCMP aminohydrolase, EC 3.5.4.12
   H2O + H+ + dCMP => NH3 + dUMP  (cytosol)
   Genes: g_Roseburia_Cs_.CDS.731_mRNA and g_Roseburia_Cs_.CDS.731

35. (S)-Dihydroorotate amidohydrolase, EC 3.5.2.3
   H2O + S-Dihydroorotate <=> H+ + N-Carbamoyl-L-aspartate  (cytosol)
   Genes: g_Roseburia_Cs_.CDS.1427 and g_Roseburia_Cs_.CDS.1427_mRNA

36. Cytidine-5'-monophosphate phosphohydrolase, EC 3.1.3.5, 3.1.3.91
   H2O + CMP => Phosphate + Cytidine  (cytosol)
   Genes: (g_Roseburia_Cs_.CDS.937_mRNA and g_Roseburia_Cs_.CDS.937) or (g_Roseburia_Cs_.CDS.138_mRNA and g_Roseburia_Cs_.CDS.138)

37. P1,P4-bis(5'-uridyl)-tetraphosphate uridylohydrolase, EC 3.6.1.17
   H2O + UppppU => UTP + H+ + UMP  (cytosol)
   Genes: g_Roseburia_Cs_.CDS.1530 and g_Roseburia_Cs_.CDS.1530_mRNA

38. UTP:L-glutamine amido-ligase (ADP-forming), EC 6.3.4.2
   H2O + ATP + L-Glutamine + UTP => ADP + Phosphate + L-Glutamate + CTP + 2 H+  (cytosol)
   Genes: g_Roseburia_Cs_.CDS.1395 and g_Roseburia_Cs_.CDS.2442_mRNA and g_Roseburia_Cs_.CDS.1395_mRNA and g_Roseburia_Cs_.CDS.2442

39. UTP:ammonia ligase(ADP-forming), EC 6.3.4.2
   ATP + NH3 + UTP => ADP + Phosphate + CTP + 2 H+  (cytosol)
   Genes: g_Roseburia_Cs_.CDS.1395 and g_Roseburia_Cs_.CDS.2442_mRNA and g_Roseburia_Cs_.CDS.1395_mRNA and g_Roseburia_Cs_.CDS.2442

40. hydrogen-carbonate:L-glutamine amido-ligase (ADP-forming, carbamate-phosphorylating), EC 6.3.5.5
   H2O + 2 ATP + L-Glutamine + H2CO3 => 2 ADP + Phosphate + L-Glutamate + 2 H+ + Carbamoylphosphate  (cytosol)
   Genes: g_Roseburia_Cs_.CDS.1787 and g_Roseburia_Cs_.CDS.2005 and g_Roseburia_Cs_.CDS.2660_mRNA and g_Roseburia_Cs_.CDS.1788_mRNA and g_Roseburia_Cs_.CDS.1788 and g_Roseburia_Cs_.CDS.2005_mRNA and g_Roseburia_Cs_.CDS.2660 and g_Roseburia_Cs_.CDS.1787_mRNA and g_Roseburia_Cs_.CDS.2004 and g_Roseburia_Cs_.CDS.2004_mRNA

41. Carbamoyl-phosphate:L-aspartate carbamoyltransferase, EC 2.1.3.2
   L-Aspartate + Carbamoylphosphate => Phosphate + H+ + N-Carbamoyl-L-aspartate  (cytosol)
   Genes: (g_Roseburia_Cs_.CDS.2117 and g_Roseburia_Cs_.CDS.2117_mRNA) or (g_Roseburia_Cs_.CDS.2116_mRNA and g_Roseburia_Cs_.CDS.2116)

42. (S)-dihydroorotate:NAD+ oxidoreductase, EC 1.3.1.14, 1.3.3.2
   NAD + S-Dihydroorotate <=> NADH + H+ + Orotate  (cytosol)
   Genes: (g_Roseburia_Cs_.CDS.1429_mRNA and g_Roseburia_Cs_.CDS.2899_mRNA and g_Roseburia_Cs_.CDS.2899 and g_Roseburia_Cs_.CDS.1429) or (g_Roseburia_Cs_.CDS.2898 and g_Roseburia_Cs_.CDS.2898_mRNA)

43. Orotidine-5'-phosphate:diphosphate phospho-alpha-D-ribosyl-transferase, EC 2.4.2.10
   PRPP + Orotate => PPi + H+ + Orotidylic acid  (cytosol)
   Genes: g_Roseburia_Cs_.CDS.1650 and g_Roseburia_Cs_.CDS.1650_mRNA

44. orotidine-5'-phosphate carboxy-lyase (UMP-forming), EC 4.1.1.23
   H+ + Orotidylic acid => CO2 + UMP  (cytosol)
   Genes: g_Roseburia_Cs_.CDS.1428 and g_Roseburia_Cs_.CDS.1428_mRNA

45. 5,6-Dihydrouracil amidohydrolase, EC 3.5.2.2
   H2O + Hydrouracil => H+ + 3-Ureidopropanoate  (cytosol)
   Genes: g_Roseburia_Cs_.CDS.110 and g_Roseburia_Cs_.CDS.2199 and g_Roseburia_Cs_.CDS.856

46. N-Carbamoyl-beta-alanine amidohydrolase, EC 3.5.1.6
   H2O + 2 H+ + 3-Ureidopropanoate => CO2 + NH3 + beta-Alanine  (cytosol)
   Genes: g_Roseburia_Cs_.CDS.108_mRNA and g_Roseburia_Cs_.CDS.108

47. 5,6-Dihydrothymine amidohydrolase, EC 3.5.2.2
   H2O + Dihydrothymine => H+ + 3-Ureidoisobutyrate  (cytosol)
   Genes: g_Roseburia_Cs_.CDS.110 and g_Roseburia_Cs_.CDS.2199 and g_Roseburia_Cs_.CDS.856

48. 3-Ureidoisobutyrate amidohydrolase, EC 3.5.1.6
   H2O + 2 H+ + 3-Ureidoisobutyrate => CO2 + NH3 + 3-Aminoisobutanoate  (cytosol)
   Genes: g_Roseburia_Cs_.CDS.108_mRNA and g_Roseburia_Cs_.CDS.108

49. ATP:UDP phosphotransferase, EC 2.7.4.6
   ATP + UDP => ADP + UTP  (cytosol)

Genes: g_Roseburia_Cs_.CDS.458_mRNA, g_Roseburia_Cs_.CDS.107, g_Roseburia_Cs_.CDS.107_mRNA, g_Roseburia_Cs_.CDS.458, g_Roseburia_Cs_.CDS.510, g_Roseburia_Cs_.CDS.510_mRNA, g_Roseburia_Cs_.CDS.1799, g_Roseburia_Cs_.CDS.80_mRNA, g_Roseburia_Cs_.CDS.80, g_Roseburia_Cs_.CDS.1799_mRNA, g_Roseburia_Cs_.CDS.108_mRNA, g_Roseburia_Cs_.CDS.108, g_Roseburia_Cs_.CDS.2197, g_Roseburia_Cs_.CDS.937_mRNA, g_Roseburia_Cs_.CDS.937, g_Roseburia_Cs_.CDS.138_mRNA, g_Roseburia_Cs_.CDS.138, g_Roseburia_Cs_.CDS.2742, g_Roseburia_Cs_.CDS.1426_mRNA, g_Roseburia_Cs_.CDS.2742_mRNA, g_Roseburia_Cs_.CDS.849, g_Roseburia_Cs_.CDS.2040_mRNA, g_Roseburia_Cs_.CDS.1426, g_Roseburia_Cs_.CDS.2040, g_Roseburia_Cs_.CDS.849_mRNA, g_Roseburia_Cs_.CDS.1428, g_Roseburia_Cs_.CDS.1428_mRNA, g_Roseburia_Cs_.CDS.731_mRNA, g_Roseburia_Cs_.CDS.731, g_Roseburia_Cs_.CDS.1650, g_Roseburia_Cs_.CDS.1650_mRNA, g_Roseburia_Cs_.CDS.1427, g_Roseburia_Cs_.CDS.1427_mRNA, g_Roseburia_Cs_.CDS.1886, g_Roseburia_Cs_.CDS.1886_mRNA, g_Roseburia_Cs_.CDS.109_mRNA, g_Roseburia_Cs_.CDS.109, g_Roseburia_Cs_.CDS.730_mRNA, g_Roseburia_Cs_.CDS.730, g_Roseburia_Cs_.CDS.1395, g_Roseburia_Cs_.CDS.2442_mRNA, g_Roseburia_Cs_.CDS.1395_mRNA, g_Roseburia_Cs_.CDS.2442, g_Roseburia_Cs_.CDS.2117, g_Roseburia_Cs_.CDS.2117_mRNA, g_Roseburia_Cs_.CDS.2116_mRNA, g_Roseburia_Cs_.CDS.2116, g_Roseburia_Cs_.CDS.1530, g_Roseburia_Cs_.CDS.1530_mRNA, g_Roseburia_Cs_.CDS.1787, g_Roseburia_Cs_.CDS.2005, g_Roseburia_Cs_.CDS.2660_mRNA, g_Roseburia_Cs_.CDS.1788_mRNA, g_Roseburia_Cs_.CDS.1788, g_Roseburia_Cs_.CDS.2005_mRNA, g_Roseburia_Cs_.CDS.2660, g_Roseburia_Cs_.CDS.1787_mRNA, g_Roseburia_Cs_.CDS.2004, g_Roseburia_Cs_.CDS.2004_mRNA, g_Roseburia_Cs_.CDS.1429_mRNA, g_Roseburia_Cs_.CDS.2899_mRNA, g_Roseburia_Cs_.CDS.2899, g_Roseburia_Cs_.CDS.1429, g_Roseburia_Cs_.CDS.2898, g_Roseburia_Cs_.CDS.2898_mRNA, g_Roseburia_Cs_.CDS.110, g_Roseburia_Cs_.CDS.2199, g_Roseburia_Cs_.CDS.856, g_Roseburia_Cs_.CDS.128, g_Roseburia_Cs_.CDS.2773_mRNA, g_Roseburia_Cs_.CDS.2773, g_Roseburia_Cs_.CDS.961_mRNA, g_Roseburia_Cs_.CDS.961, g_Roseburia_Cs_.CDS.1203, g_Roseburia_Cs_.CDS.1203_mRNA, g_Roseburia_Cs_.CDS.1781, g_Roseburia_Cs_.CDS.1781_mRNA

Subsystem: Pyrimidine metabolism